One subsystem of blankName (JBiaggi/GECKO), a genome-scale metabolic model of Yarrowia lipolytica CLIB122: 54 reactions and 18 genes.

1. squalene epoxidase (NAD)
   H+_p+1 [endoplasmic reticulum] + oxygen [endoplasmic reticulum] + NADH [endoplasmic reticulum] + squalene [endoplasmic reticulum] + 10.714 prot_Q6C5R8 [cytoplasm] -> H2O [endoplasmic reticulum] + (S)-2,3-epoxysqualene [endoplasmic reticulum] + NAD [endoplasmic reticulum]
   Genes: YALI0E15730g Closed in the default model.

2. squalene epoxidase (NADP)
   H+_p+1 [endoplasmic reticulum] + NADPH [endoplasmic reticulum] + oxygen [endoplasmic reticulum] + squalene [endoplasmic reticulum] + 10.714 prot_Q6C5R8 [cytoplasm] -> NADP(+) [endoplasmic reticulum] + H2O [endoplasmic reticulum] + (S)-2,3-epoxysqualene [endoplasmic reticulum]
   Genes: YALI0E15730g

3. C-s24 sterol reductase
   H+_p+1 [endoplasmic reticulum] + NADPH [endoplasmic reticulum] + ergosta-5,7,22,24(28)-tetraen-3beta-ol [endoplasmic reticulum] + 10.9904 prot_Q6C8J1 [cytoplasm] -> NADP(+) [endoplasmic reticulum] + ergosterol [endoplasmic reticulum]
   Genes: YALI0D19206g

4. ergosteryl ester hydrolase (16:1), lipid particle
   ergosteryl palmitoleate [lipid particle] + H2O [lipid particle] + 5.42952 prot_Q6C3U6 [cytoplasm] -> ergosterol [lipid particle] + H+_p+1 [lipid particle] + palmitoleate [lipid particle]
   Genes: YALI0E32035g

5. ergosteryl ester hydrolase (16:1), lipid particle
   ergosteryl palmitoleate [lipid particle] + H2O [lipid particle] + 7.07434 prot_Q6C7I7 [cytoplasm] -> ergosterol [lipid particle] + H+_p+1 [lipid particle] + palmitoleate [lipid particle]
   Genes: YALI0E00528g

6. ergosteryl ester hydrolase (18:1), lipid particle
   H2O [lipid particle] + ergosteryl oleate [lipid particle] + 5.39931 prot_Q6C3U6 [cytoplasm] -> ergosterol [lipid particle] + H+_p+1 [lipid particle] + oleate [lipid particle]
   Genes: YALI0E32035g

7. ergosteryl ester hydrolase (18:1), lipid particle
   H2O [lipid particle] + ergosteryl oleate [lipid particle] + 7.04632 prot_Q6C7I7 [cytoplasm] -> ergosterol [lipid particle] + H+_p+1 [lipid particle] + oleate [lipid particle]
   Genes: YALI0E00528g

8. episteryl ester hydrolase (16:1), lipid particle
   H2O [lipid particle] + episteryl palmitoleate [lipid particle] + 7.05215 prot_Q6C7I7 [cytoplasm] -> H+_p+1 [lipid particle] + palmitoleate [lipid particle] + episterol [lipid particle]
   Genes: YALI0E00528g

9. episteryl ester hydrolase (18:1), lipid particle
   H2O [lipid particle] + episteryl oleate [lipid particle] + 7.00394 prot_Q6C7I7 [cytoplasm] -> H+_p+1 [lipid particle] + oleate [lipid particle] + episterol [lipid particle]
   Genes: YALI0E00528g

10. fecosteryl ester hydrolase (16:1), lipid particle
   H2O [lipid particle] + fecosteryl palmitoleate [lipid particle] + 7.10695 prot_Q6C7I7 [cytoplasm] -> H+_p+1 [lipid particle] + palmitoleate [lipid particle] + fecosterol [lipid particle]
   Genes: YALI0E00528g

11. fecosteryl ester hydrolase (18:1), lipid particle
   H2O [lipid particle] + fecosteryl oleate [lipid particle] + 7.07774 prot_Q6C7I7 [cytoplasm] -> H+_p+1 [lipid particle] + oleate [lipid particle] + fecosterol [lipid particle]
   Genes: YALI0E00528g

12. lanosteryl ester hydrolase (16:1), lipid particle
   H2O [lipid particle] + lanosteryl palmitoleate [lipid particle] + 7.42444 prot_Q6C7I7 [cytoplasm] -> H+_p+1 [lipid particle] + palmitoleate [lipid particle] + lanosterol [lipid particle]
   Genes: YALI0E00528g

13. lanosteryl ester hydrolase (18:1), lipid particle
   H2O [lipid particle] + lanosteryl oleate [lipid particle] + 7.35896 prot_Q6C7I7 [cytoplasm] -> H+_p+1 [lipid particle] + oleate [lipid particle] + lanosterol [lipid particle]
   Genes: YALI0E00528g

14. zymosteryl ester hydrolase (16:1), lipid particle
   H2O [lipid particle] + zymosteryl palmitoleate [lipid particle] + 6.96776 prot_Q6C7I7 [cytoplasm] -> H+_p+1 [lipid particle] + palmitoleate [lipid particle] + zymosterol [lipid particle]
   Genes: YALI0E00528g

15. zymosteryl ester hydrolase (18:1), lipid particle
   H2O [lipid particle] + zymosteryl oleate [lipid particle] + 6.94504 prot_Q6C7I7 [cytoplasm] -> H+_p+1 [lipid particle] + oleate [lipid particle] + zymosterol [lipid particle]
   Genes: YALI0E00528g

16. zymosteryl ester hydrolase (16:1), cell envelope
   H2O [cell envelope] + zymosteryl palmitoleate [cell envelope] + 6.96776 prot_Q6C7I7 [cytoplasm] -> zymosterol [cell envelope] + palmitoleate [cell envelope] + H+_p+1 [cell envelope]
   Genes: YALI0E00528g

17. zymosteryl ester hydrolase (18:1), cell envelope
   H2O [cell envelope] + zymosteryl oleate [cell envelope] + 6.94504 prot_Q6C7I7 [cytoplasm] -> zymosterol [cell envelope] + oleate [cell envelope] + H+_p+1 [cell envelope]
   Genes: YALI0E00528g

18. lanosterol synthase
   (S)-2,3-epoxysqualene + 0.782979 prot_Q6C2X2 -> lanosterol  (cytoplasm)
   Genes: YALI0F04378g

19. cytochrome P450 lanosterol 14-alpha-demethylase (NADP)
   2 H+_p+1 + 3 oxygen + 3 NADPH + lanosterol + 1.81189 prot_F2Z6C9 + 1.33843 prot_Q6CFP4 -> 4 H2O + formate + 4,4-dimethyl-5alpha-cholesta-8,14,24-trien-3beta-ol + 3 NADP(+)  (cytoplasm)
   Genes: YALI0D04422g and YALI0B05126g

20. C-14 sterol reductase
   H+_p+1 + 4,4-dimethyl-5alpha-cholesta-8,14,24-trien-3beta-ol + NADPH + 0.808975 prot_Q6CDK2 -> 14-demethyllanosterol + NADP(+)  (cytoplasm)
   Genes: YALI0B23298g

21. C-4 sterol methyl oxidase (4,4-dimethylzymosterol)
   3 H+_p+1 + 3 oxygen + 14-demethyllanosterol + 3 NADPH + 0.713969 prot_Q6C231 -> 4 H2O + 4beta-methylzymosterol-4alpha-carboxylic acid + 3 NADP(+)  (cytoplasm)
   Genes: YALI0F11297g

22. C-3 sterol dehydrogenase (4-methylzymosterol)
   4beta-methylzymosterol-4alpha-carboxylic acid + NADP(+) + 9.84722 prot_Q6CB38 -> H+_p+1 + 3-dehydro-4-methylzymosterol + NADPH + CO2  (cytoplasm)
   Genes: YALI0C22165g

23. squalene synthase
   H+_p+1 + NADPH + 2 farnesyl diphosphate + 4.30513 prot_Q9Y753 -> 2 diphosphate + NADP(+) + squalene  (cytoplasm)
   Genes: YALI0A10076g

24. C-3 sterol dehydrogenase
   zymosterol intermediate 1c + NADP(+) + 14.4899 prot_Q6CB38 -> H+_p+1 + zymosterol intermediate 2 + NADPH + CO2  (cytoplasm)
   Genes: YALI0C22165g

25. C-22 sterol desaturase (NADP)
   H+_p+1 + oxygen + ergosta-5,7,24(28)-trien-3beta-ol + NADPH + 11.5831 prot_Q6CGM4 -> 2 H2O + ergosta-5,7,22,24(28)-tetraen-3beta-ol + NADP(+)  (cytoplasm)
   Genes: YALI0A18062g

26. C-3 sterol keto reductase (4-methylzymosterol)
   H+_p+1 + 3-dehydro-4-methylzymosterol + NADPH + 0.779469 prot_Q6CE88 -> 4alpha-methylzymosterol + NADP(+)  (cytoplasm)
   Genes: YALI0B17644g

27. C-4 methyl sterol oxidase
   H+_p+1 + oxygen + 4alpha-methylzymosterol + NADPH + 0.713969 prot_Q6C231 -> H2O + zymosterol intermediate 1a + NADP(+)  (cytoplasm)
   Genes: YALI0F11297g

28. C-4 methyl sterol oxidase
   H+_p+1 + oxygen + zymosterol intermediate 1a + NADPH + 0.713969 prot_Q6C231 -> 2 H2O + zymosterol intermediate 1b + NADP(+)  (cytoplasm)
   Genes: YALI0F11297g

29. C-4 methyl sterol oxidase
   H+_p+1 + oxygen + zymosterol intermediate 1b + NADPH + 0.713969 prot_Q6C231 -> H2O + zymosterol intermediate 1c + NADP(+)  (cytoplasm)
   Genes: YALI0F11297g

30. C-3 sterol keto reductase (zymosterol)
   H+_p+1 + zymosterol intermediate 2 + NADPH + 0.779469 prot_Q6CE88 -> zymosterol + NADP(+)  (cytoplasm)
   Genes: YALI0B17644g

31. S-adenosyl-methionine delta-24-sterol-c-methyltransferase
   S-adenosyl-L-methionine + zymosterol + 14.1062 prot_Q6C2D9 -> H+_p+1 + S-adenosyl-L-homocysteine + fecosterol  (cytoplasm)
   Genes: YALI0F08701g

32. C-5 sterol desaturase
   H+_p+1 + oxygen + episterol + NADPH + 8.87842 prot_Q6C8C2 -> 2 H2O + ergosta-5,7,24(28)-trien-3beta-ol + NADP(+)  (cytoplasm)
   Genes: YALI0D20878g

33. C-8 sterol isomerase
   fecosterol + 0.976027 prot_Q6CEA6 -> episterol  (cytoplasm)
   Genes: YALI0B17204g

34. C-8 sterol isomerase
   fecosterol + 4.02243 prot_Q6C3U4 -> episterol  (cytoplasm)
   Genes: YALI0E32065g

35. acyl-CoA:sterol acyltransferase (oleoyl-CoA:episterol), ER membrane
   oleoyl-CoA [endoplasmic reticulum membrane] + episterol [endoplasmic reticulum membrane] + 0.138889 prot_Q6C2M6 [cytoplasm] -> CoA [endoplasmic reticulum membrane] + episteryl oleate [endoplasmic reticulum membrane]
   Genes: YALI0F06578g

36. acyl-CoA:sterol acyltransferase (oleoyl-CoA:episterol), ER membrane (reversible)
   CoA [endoplasmic reticulum membrane] + episteryl oleate [endoplasmic reticulum membrane] + 0.0531945 prot_Q6C2M6 [cytoplasm] -> oleoyl-CoA [endoplasmic reticulum membrane] + episterol [endoplasmic reticulum membrane]
   Genes: YALI0F06578g

37. acyl-CoA:sterol acyltransferase (oleoyl-CoA:ergosterol), ER membrane
   oleoyl-CoA [endoplasmic reticulum membrane] + ergosterol [endoplasmic reticulum membrane] + 0.138889 prot_Q6C2M6 [cytoplasm] -> CoA [endoplasmic reticulum membrane] + ergosteryl oleate [endoplasmic reticulum membrane]
   Genes: YALI0F06578g

38. acyl-CoA:sterol acyltransferase (oleoyl-CoA:ergosterol), ER membrane (reversible)
   CoA [endoplasmic reticulum membrane] + ergosteryl oleate [endoplasmic reticulum membrane] + 0.0531945 prot_Q6C2M6 [cytoplasm] -> oleoyl-CoA [endoplasmic reticulum membrane] + ergosterol [endoplasmic reticulum membrane]
   Genes: YALI0F06578g

39. acyl-CoA:sterol acyltransferase (oleoyl-CoA:fecosterol), ER membrane
   oleoyl-CoA [endoplasmic reticulum membrane] + fecosterol [endoplasmic reticulum membrane] + 0.138889 prot_Q6C2M6 [cytoplasm] -> CoA [endoplasmic reticulum membrane] + fecosteryl oleate [endoplasmic reticulum membrane]
   Genes: YALI0F06578g

40. acyl-CoA:sterol acyltransferase (oleoyl-CoA:fecosterol), ER membrane (reversible)
   CoA [endoplasmic reticulum membrane] + fecosteryl oleate [endoplasmic reticulum membrane] + 0.0531945 prot_Q6C2M6 [cytoplasm] -> oleoyl-CoA [endoplasmic reticulum membrane] + fecosterol [endoplasmic reticulum membrane]
   Genes: YALI0F06578g

41. acyl-CoA:sterol acyltransferase (oleoyl-CoA:lanosterol), ER membrane
   oleoyl-CoA [endoplasmic reticulum membrane] + lanosterol [endoplasmic reticulum membrane] + 0.138889 prot_Q6C2M6 [cytoplasm] -> CoA [endoplasmic reticulum membrane] + lanosteryl oleate [endoplasmic reticulum membrane]
   Genes: YALI0F06578g

42. acyl-CoA:sterol acyltransferase (oleoyl-CoA:lanosterol), ER membrane (reversible)
   CoA [endoplasmic reticulum membrane] + lanosteryl oleate [endoplasmic reticulum membrane] + 0.0531945 prot_Q6C2M6 [cytoplasm] -> oleoyl-CoA [endoplasmic reticulum membrane] + lanosterol [endoplasmic reticulum membrane]
   Genes: YALI0F06578g

43. acyl-CoA:sterol acyltransferase (oleoyl-CoA:zymosterol), ER membrane
   oleoyl-CoA [endoplasmic reticulum membrane] + zymosterol [endoplasmic reticulum membrane] + 0.138889 prot_Q6C2M6 [cytoplasm] -> CoA [endoplasmic reticulum membrane] + zymosteryl oleate [endoplasmic reticulum membrane]
   Genes: YALI0F06578g

44. acyl-CoA:sterol acyltransferase (oleoyl-CoA:zymosterol), ER membrane (reversible)
   CoA [endoplasmic reticulum membrane] + zymosteryl oleate [endoplasmic reticulum membrane] + 0.0531945 prot_Q6C2M6 [cytoplasm] -> oleoyl-CoA [endoplasmic reticulum membrane] + zymosterol [endoplasmic reticulum membrane]
   Genes: YALI0F06578g

45. acyl-CoA:sterol acyltransferase (palmitoleoyl-CoA:zymosterol), ER membrane
   zymosterol [endoplasmic reticulum membrane] + palmitoleoyl-CoA [endoplasmic reticulum membrane] + 0.134684 prot_Q6C2M6 [cytoplasm] -> CoA [endoplasmic reticulum membrane] + zymosteryl palmitoleate [endoplasmic reticulum membrane]
   Genes: YALI0F06578g

46. acyl-CoA:sterol acyltransferase (palmitoleoyl-CoA:zymosterol), ER membrane (reversible)
   CoA [endoplasmic reticulum membrane] + zymosteryl palmitoleate [endoplasmic reticulum membrane] + 0.0531945 prot_Q6C2M6 [cytoplasm] -> zymosterol [endoplasmic reticulum membrane] + palmitoleoyl-CoA [endoplasmic reticulum membrane]
   Genes: YALI0F06578g

47. acyl-CoA:sterol acyltransferase (palmitoleoyl-CoA:episterol), ER membrane
   episterol [endoplasmic reticulum membrane] + palmitoleoyl-CoA [endoplasmic reticulum membrane] + 0.134684 prot_Q6C2M6 [cytoplasm] -> CoA [endoplasmic reticulum membrane] + episteryl palmitoleate [endoplasmic reticulum membrane]
   Genes: YALI0F06578g

48. acyl-CoA:sterol acyltransferase (palmitoleoyl-CoA:episterol), ER membrane (reversible)
   CoA [endoplasmic reticulum membrane] + episteryl palmitoleate [endoplasmic reticulum membrane] + 0.0531945 prot_Q6C2M6 [cytoplasm] -> episterol [endoplasmic reticulum membrane] + palmitoleoyl-CoA [endoplasmic reticulum membrane]
   Genes: YALI0F06578g

49. acyl-CoA:sterol acyltransferase (palmitoleoyl-CoA:ergosterol), ER membrane
   ergosterol [endoplasmic reticulum membrane] + palmitoleoyl-CoA [endoplasmic reticulum membrane] + 0.134684 prot_Q6C2M6 [cytoplasm] -> CoA [endoplasmic reticulum membrane] + ergosteryl palmitoleate [endoplasmic reticulum membrane]
   Genes: YALI0F06578g

50. acyl-CoA:sterol acyltransferase (palmitoleoyl-CoA:ergosterol), ER membrane (reversible)
   CoA [endoplasmic reticulum membrane] + ergosteryl palmitoleate [endoplasmic reticulum membrane] + 0.0531945 prot_Q6C2M6 [cytoplasm] -> ergosterol [endoplasmic reticulum membrane] + palmitoleoyl-CoA [endoplasmic reticulum membrane]
   Genes: YALI0F06578g

51. acyl-CoA:sterol acyltransferase (palmitoleoyl-CoA:fecosterol), ER membrane
   fecosterol [endoplasmic reticulum membrane] + palmitoleoyl-CoA [endoplasmic reticulum membrane] + 0.134684 prot_Q6C2M6 [cytoplasm] -> CoA [endoplasmic reticulum membrane] + fecosteryl palmitoleate [endoplasmic reticulum membrane]
   Genes: YALI0F06578g

52. acyl-CoA:sterol acyltransferase (palmitoleoyl-CoA:fecosterol), ER membrane (reversible)
   CoA [endoplasmic reticulum membrane] + fecosteryl palmitoleate [endoplasmic reticulum membrane] + 0.0531945 prot_Q6C2M6 [cytoplasm] -> fecosterol [endoplasmic reticulum membrane] + palmitoleoyl-CoA [endoplasmic reticulum membrane]
   Genes: YALI0F06578g

53. acyl-CoA:sterol acyltransferase (palmitoleoyl-CoA:lanosterol), ER membrane
   lanosterol [endoplasmic reticulum membrane] + palmitoleoyl-CoA [endoplasmic reticulum membrane] + 0.134684 prot_Q6C2M6 [cytoplasm] -> CoA [endoplasmic reticulum membrane] + lanosteryl palmitoleate [endoplasmic reticulum membrane]
   Genes: YALI0F06578g

54. acyl-CoA:sterol acyltransferase (palmitoleoyl-CoA:lanosterol), ER membrane (reversible)
   CoA [endoplasmic reticulum membrane] + lanosteryl palmitoleate [endoplasmic reticulum membrane] + 0.0531945 prot_Q6C2M6 [cytoplasm] -> lanosterol [endoplasmic reticulum membrane] + palmitoleoyl-CoA [endoplasmic reticulum membrane]
   Genes: YALI0F06578g

Genes: YALI0E15730g, YALI0A10076g, YALI0F06578g, YALI0B23298g, YALI0A18062g, YALI0C22165g, YALI0B17644g, YALI0F11297g, YALI0D20878g, YALI0B17204g, YALI0E32065g, YALI0D19206g, YALI0D04422g, YALI0B05126g, YALI0E32035g, YALI0E00528g, YALI0F04378g, YALI0F08701g

Subsystem: Steroid biosynthesis